Fatty acid synthesis in Enterococcus faecalis 182970
Subsystem of AGORA2 Enterococcus faecalis 182970, a genome-scale metabolic model of Enterococcus faecalis 182970, version 2.01. It holds 109 reactions and 6 genes.

reaction | equation | compartment | EC | gene rule | PMID
3OAS2M3: 2-methylpropionyl-ACPmalonyl-[acyl-carrier-protein] C-acyltransferase (decarboxylating) | 2-methylpropionyl-ACP,isobutyryl-ACP + H+ + Malonyl-[acyl-carrier protein] => 4-methyl-3-oxo-pentanoyl-ACP + acyl carrier protein + CO2 | cytosol | 2.3.1.41 | (Q9I_RS11020 or Q9I_RS14025) and Q9I_RS11045 | -
3OAR4M5: 4-methyl-3-oxo-pentanoyl-ACPNADP+ oxidoreductase | 4-methyl-3-oxo-pentanoyl-ACP + H+ + NADPH <=> 4-methyl-3-hydroxy-pentanoyl-ACP + NADP+ | cytosol | 1.1.1.100 | Q9I_RS11025 | -
3OAS3M4: 3-methylbutanoyl-ACPmalonyl-[acyl-carrier-protein] C-acyltransferase (decarboxylating) | 3-methylbutanoyl-ACP,isovaleryl-ACP + H+ + Malonyl-[acyl-carrier protein] => 5-methyl-3-oxo-hexanoyl-ACP + acyl carrier protein + CO2 | cytosol | 2.3.1.41 | Q9I_RS11045 and (Q9I_RS14025 or Q9I_RS11020) | -
3OAR5M6: 5-methyl-3-oxo-hexanoyl-ACPNADP+ oxidoreductase | 5-methyl-3-oxo-hexanoyl-ACP + H+ + NADPH <=> 5-methyl-3-hydroxy-hexanoyl-ACP + NADP+ | cytosol | 1.1.1.100 | Q9I_RS11025 | -
3HAD5M6: 5-methyl-3-hydroxy-hexanoyl-ACP hydro-lyase | 5-methyl-3-hydroxy-hexanoyl-ACP => 5-methyl-trans-hex-2-enoyl-ACP + H2O | cytosol | 4.2.1.59 | - | -
EAR5M6x: 5-methyl-trans-hex-2-enoyl-ACPNAD+ oxidoreductase (A-specific) | 5-methyl-trans-hex-2-enoyl-ACP + H+ + NADH => 5-methyl-hexanoyl-ACP + NAD+ | cytosol | 1.3.1.9 | Q9I_RS14030 | -
3OAS5M6: 5-methyl-hexanoyl-ACPmalonyl-[acyl-carrier-protein] C-acyltransferase (decarboxylating) | 5-methyl-hexanoyl-ACP + H+ + Malonyl-[acyl-carrier protein] => 7-methyl-3-oxo-octanoyl-ACP + acyl carrier protein + CO2 | cytosol | 2.3.1.41 | (Q9I_RS14025 or Q9I_RS11020) and Q9I_RS11045 | -
3OAR7M8: 7-methyl-3-oxo-octanoyl-ACPNADP+ oxidoreductase | 7-methyl-3-oxo-octanoyl-ACP + H+ + NADPH <=> 7-methyl-3-hydroxy-octanoyl-ACP + NADP+ | cytosol | 1.1.1.100 | Q9I_RS11025 | -
3HAD7M8: 7-methyl-3-hydroxy-octanoyl-ACP hydro-lyase | 7-methyl-3-hydroxy-octanoyl-ACP => 7-methyl-trans-oct-2-enoyl-ACP + H2O | cytosol | 4.2.1.59 | - | -
EAR7M8x: 7-methyl-trans-oct-2-enoyl-ACPNAD+ oxidoreductase (A-specific) | 7-methyl-trans-oct-2-enoyl-ACP + H+ + NADH => 7-methyl-octanoyl-ACP + NAD+ | cytosol | 1.3.1.9 | Q9I_RS14030 | -
3OAS7M8: 7-methyl-octanoyl-ACPmalonyl-[acyl-carrier-protein] C-acyltransferase (decarboxylating) | 7-methyl-octanoyl-ACP + H+ + Malonyl-[acyl-carrier protein] => 9-methyl-3-oxo-decanoyl-ACP + acyl carrier protein + CO2 | cytosol | 2.3.1.41 | (Q9I_RS11020 or Q9I_RS14025) and Q9I_RS11045 | -
3OAR9M10: 9-methyl-3-oxo-decanoyl-ACPNADP+ oxidoreductase | 9-methyl-3-oxo-decanoyl-ACP + H+ + NADPH <=> 9-methyl-3-hydroxy-decanoyl-ACP + NADP+ | cytosol | 1.1.1.100 | Q9I_RS11025 | -
3HAD9M10: 9-methyl-3-hydroxy-decanoyl-ACP hydro-lyase | 9-methyl-3-hydroxy-decanoyl-ACP => 9-methyl-trans-dec-2-enoyl-ACP + H2O | cytosol | 4.2.1.59 | - | -
EAR9M10x: 9-methyl-trans-dec-2-enoyl-ACPNAD+ oxidoreductase (A-specific) | 9-methyl-trans-dec-2-enoyl-ACP + H+ + NADH => 9-methyl-decanoyl-ACP + NAD+ | cytosol | 1.3.1.9 | Q9I_RS14030 | -
3OAS9M10: 9-methyl-decanoyl-ACPmalonyl-[acyl-carrier-protein] C-acyltransferase (decarboxylating) | 9-methyl-decanoyl-ACP + H+ + Malonyl-[acyl-carrier protein] => 11-methyl-3-oxo-dodecanoyl-ACP + acyl carrier protein + CO2 | cytosol | 2.3.1.41 | Q9I_RS11045 and (Q9I_RS11020 or Q9I_RS14025) | -
3OAR11M12: 11-methyl-3-oxo-dodecanoyl-ACPNADP+ oxidoreductase | 11-methyl-3-oxo-dodecanoyl-ACP + H+ + NADPH <=> 11-methyl-3-hydroxy-dodecanoyl-ACP + NADP+ | cytosol | 1.1.1.100 | Q9I_RS11025 | -
3HAD11M12: 11-methyl-3-hydroxy-dodecanoyl-ACP hydro-lyase | 11-methyl-3-hydroxy-dodecanoyl-ACP => 11-methyl-trans-dodec-2-enoyl-ACP + H2O | cytosol | 4.2.1.59 | - | -
EAR11M12x: 11-methyl-trans-dodec-2-enoyl-ACPNAD+ oxidoreductase (A-specific) | 11-methyl-trans-dodec-2-enoyl-ACP + H+ + NADH => 11-methyl-dodecanoyl-ACP + NAD+ | cytosol | 1.3.1.9 | Q9I_RS14030 | -
3OAS11M12: 11-methyl-dodecanoyl-ACPmalonyl-[acyl-carrier-protein] C-acyltransferase (decarboxylating) | 11-methyl-dodecanoyl-ACP + H+ + Malonyl-[acyl-carrier protein] => 13-methyl-3-oxo-tetra-decanoyl-ACP + acyl carrier protein + CO2 | cytosol | 2.3.1.41 | Q9I_RS11045 and (Q9I_RS14025 or Q9I_RS11020) | -
3OAR13M14: 13-methyl-3-oxo-tetra-decanoyl-ACPNADP+ oxidoreductase | 13-methyl-3-oxo-tetra-decanoyl-ACP + H+ + NADPH <=> 13-methyl-3-hydroxy-tetra-decanoyl-ACP + NADP+ | cytosol | 1.1.1.100 | Q9I_RS11025 | -
3HAD13M14: 13-methyl-3-hydroxy-tetra-decanoyl-ACP hydro-lyase | 13-methyl-3-hydroxy-tetra-decanoyl-ACP => 13-methyl-trans-tetra-dec-2-enoyl-ACP + H2O | cytosol | 4.2.1.59 | - | -
EAR13M14x: 13-methyl-trans-tetra-dec-2-enoyl-ACPNAD+ oxidoreductase (A-specific) | 13-methyl-trans-tetra-dec-2-enoyl-ACP + H+ + NADH => 13-methyl-tetra-decanoyl-ACP + NAD+ | cytosol | 1.3.1.9 | Q9I_RS14030 | -
3OAS13M14: 13-methyl-tetra-decanoyl-ACPmalonyl-[acyl-carrier-protein] C-acyltransferase (decarboxylating) | 13-methyl-tetra-decanoyl-ACP + H+ + Malonyl-[acyl-carrier protein] => 15-methyl-3-oxo-hexa-decanoyl-ACP + acyl carrier protein + CO2 | cytosol | 2.3.1.41 | Q9I_RS11045 and (Q9I_RS14025 or Q9I_RS11020) | -
3OAR15M16: 15-methyl-3-oxo-hexa-decanoyl-ACPNADP+ oxidoreductase | 15-methyl-3-oxo-hexa-decanoyl-ACP + H+ + NADPH <=> 15-methyl-3-hydroxy-hexa-decanoyl-ACP + NADP+ | cytosol | 1.1.1.100 | Q9I_RS11025 | -
3HAD15M16: 15-methyl-3-hydroxy-hexa-decanoyl-ACP hydro-lyase | 15-methyl-3-hydroxy-hexa-decanoyl-ACP => 15-methyl-trans-hexa-dec-2-enoyl-ACP + H2O | cytosol | 4.2.1.59 | - | -
EAR15M16x: 15-methyl-trans-hexa-dec-2-enoyl-ACPNAD+ oxidoreductase (A-specific) | 15-methyl-trans-hexa-dec-2-enoyl-ACP + H+ + NADH => 15-methyl-hexa-decanoyl-ACP + NAD+ | cytosol | 1.3.1.9 | Q9I_RS14030 | -
3OAS4M3O6: 4-methyl-3-oxo-hexanoyl-ACPmalonyl-[acyl-carrier-protein] C-acyltransferase (decarboxylating) | 2-methylbutanoyl-ACP,2-methylbutyryl-ACP + H+ + Malonyl-[acyl-carrier protein] => 4-methyl-3-oxo-hexanoyl-ACP + acyl carrier protein + CO2 | cytosol | 2.3.1.41 | Q9I_RS11045 and (Q9I_RS14025 or Q9I_RS11020) | -
3OAR4M6: 4-methyl-3-oxo-hexanoyl-ACPNADP+ oxidoreductase | 4-methyl-3-oxo-hexanoyl-ACP + H+ + NADPH <=> 4-methyl-3-hydroxy-hexanoyl-ACP + NADP+ | cytosol | 1.1.1.100 | Q9I_RS11025 | -
3HAD4M6: 4-methyl-3-hydroxy-hexanoyl-ACP hydro-lyase | 4-methyl-3-hydroxy-hexanoyl-ACP => 4-methyl-trans-hex-2-enoyl-ACP + H2O | cytosol | 4.2.1.59 | - | -
EAR4M6x: 4-methyl-trans-hex-2-enoyl-ACPNAD+ oxidoreductase (A-specific) | 4-methyl-trans-hex-2-enoyl-ACP + H+ + NADH => 4-methyl-hexanoyl-ACP + NAD+ | cytosol | 1.3.1.9 | Q9I_RS14030 | -
3OAS4M6: 4-methyl-hexanoyl-ACPmalonyl-[acyl-carrier-protein] C-acyltransferase (decarboxylating) | 4-methyl-hexanoyl-ACP + H+ + Malonyl-[acyl-carrier protein] => 6-methyl-3-oxo-octanoyl-ACP + acyl carrier protein + CO2 | cytosol | 2.3.1.41 | Q9I_RS11045 and (Q9I_RS14025 or Q9I_RS11020) | -
3OAR6M8: 6-methyl-3-oxo-octanoyl-ACPNADP+ oxidoreductase | 6-methyl-3-oxo-octanoyl-ACP + H+ + NADPH <=> 6-methyl-3-hydroxy-octanoyl-ACP + NADP+ | cytosol | 1.1.1.100 | Q9I_RS11025 | -
3HAD6M8: 6-methyl-3-hydroxy-octanoyl-ACP hydro-lyase | 6-methyl-3-hydroxy-octanoyl-ACP => 6-methyl-trans-oct-2-enoyl-ACP + H2O | cytosol | 4.2.1.59 | - | -
EAR6M8x: 6-methyl-trans-oct-2-enoyl-ACPNAD+ oxidoreductase (A-specific) | 6-methyl-trans-oct-2-enoyl-ACP + H+ + NADH => 6-methyl-octanoyl-ACP + NAD+ | cytosol | 1.3.1.9 | Q9I_RS14030 | -
3OAS6M8: 6-methyl-octanoyl-ACPmalonyl-[acyl-carrier-protein] C-acyltransferase (decarboxylating) | 6-methyl-octanoyl-ACP + H+ + Malonyl-[acyl-carrier protein] => 8-methyl-3-oxo-decanoyl-ACP + acyl carrier protein + CO2 | cytosol | 2.3.1.41 | (Q9I_RS14025 or Q9I_RS11020) and Q9I_RS11045 | -
3OAR8M10: 8-methyl-3-oxo-decanoyl-ACPNADP+ oxidoreductase | 8-methyl-3-oxo-decanoyl-ACP + H+ + NADPH <=> 8-methyl-3-hydroxy-decanoyl-ACP + NADP+ | cytosol | 1.1.1.100 | Q9I_RS11025 | -
3HAD8M10: 8-methyl-3-hydroxy-decanoyl-ACP hydro-lyase | 8-methyl-3-hydroxy-decanoyl-ACP => 8-methyl-trans-dec-2-enoyl-ACP + H2O | cytosol | 4.2.1.59 | - | -
EAR8M10x: 8-methyl-trans-dec-2-enoyl-ACPNAD+ oxidoreductase (A-specific) | 8-methyl-trans-dec-2-enoyl-ACP + H+ + NADH => 8-methyl-decanoyl-ACP + NAD+ | cytosol | 1.3.1.9 | Q9I_RS14030 | -
3OAS8M10: 8-methyl-decanoyl-ACPmalonyl-[acyl-carrier-protein] C-acyltransferase (decarboxylating) | 8-methyl-decanoyl-ACP + H+ + Malonyl-[acyl-carrier protein] => 10-methyl-3-oxo-dodecanoyl-ACP + acyl carrier protein + CO2 | cytosol | 2.3.1.41 | Q9I_RS11045 and (Q9I_RS14025 or Q9I_RS11020) | -
3OAR10M12: 10-methyl-3-oxo-dodecanoyl-ACPNADP+ oxidoreductase | 10-methyl-3-oxo-dodecanoyl-ACP + H+ + NADPH <=> 10-methyl-3-hydroxy-dodecanoyl-ACP + NADP+ | cytosol | 1.1.1.100 | Q9I_RS11025 | -
3HAD10M12: 10-methyl-3-hydroxy-dodecanoyl-ACP hydro-lyase | 10-methyl-3-hydroxy-dodecanoyl-ACP => 10-methyl-trans-dodec-2-enoyl-ACP + H2O | cytosol | 4.2.1.59 | - | -
EAR10M12x: 10-methyl-trans-dodec-2-enoyl-ACPNAD+ oxidoreductase (A-specific) | 10-methyl-trans-dodec-2-enoyl-ACP + H+ + NADH => 10-methyl-dodecanoyl-ACP + NAD+ | cytosol | 1.3.1.9 | Q9I_RS14030 | -
3OAS10M12: 10-methyl-dodecanoyl-ACPmalonyl-[acyl-carrier-protein] C-acyltransferase (decarboxylating) | 10-methyl-dodecanoyl-ACP + H+ + Malonyl-[acyl-carrier protein] => 12-methyl-3-oxo-tetra-decanoyl-ACP + acyl carrier protein + CO2 | cytosol | 2.3.1.41 | (Q9I_RS11020 or Q9I_RS14025) and Q9I_RS11045 | -
3OAR12M14: 12-methyl-3-oxo-tetra-decanoyl-ACPNADP+ oxidoreductase | 12-methyl-3-oxo-tetra-decanoyl-ACP + H+ + NADPH <=> 12-methyl-3-hydroxy-tetra-decanoyl-ACP + NADP+ | cytosol | 1.1.1.100 | Q9I_RS11025 | -
3HAD12M14: 12-methyl-3-hydroxy-tetra-decanoyl-ACP hydro-lyase | 12-methyl-3-hydroxy-tetra-decanoyl-ACP => 12-methyl-trans-tetra-dec-2-enoyl-ACP + H2O | cytosol | 4.2.1.59 | - | -
EAR12M14x: 12-methyl-trans-tetra-dec-2-enoyl-ACPNAD+ oxidoreductase (A-specific) | 12-methyl-trans-tetra-dec-2-enoyl-ACP + H+ + NADH => 12-methyl-tetra-decanoyl-ACP + NAD+ | cytosol | 1.3.1.9 | Q9I_RS14030 | -
3OAS12M14: 12-methyl-tetra-decanoyl-ACPmalonyl-[acyl-carrier-protein] C-acyltransferase (decarboxylating) | 12-methyl-tetra-decanoyl-ACP + H+ + Malonyl-[acyl-carrier protein] => 14-methyl-3-oxo-hexa-decanoyl-ACP + acyl carrier protein + CO2 | cytosol | 2.3.1.41 | (Q9I_RS11020 or Q9I_RS14025) and Q9I_RS11045 | -
3OAR14M16: 14-methyl-3-oxo-hexa-decanoyl-ACPNADP+ oxidoreductase | 14-methyl-3-oxo-hexa-decanoyl-ACP + H+ + NADPH <=> 14-methyl-3-hydroxy-hexa-decanoyl-ACP + NADP+ | cytosol | 1.1.1.100 | Q9I_RS11025 | -
3HAD14M16: 14-methyl-3-hydroxy-hexa-decanoyl-ACP hydro-lyase | 14-methyl-3-hydroxy-hexa-decanoyl-ACP => 14-methyl-trans-hexa-dec-2-enoyl-ACP + H2O | cytosol | 4.2.1.59 | - | -
EAR14M16x: 14-methyl-trans-hexa-dec-2-enoyl-ACPNAD+ oxidoreductase (A-specific) | 14-methyl-trans-hexa-dec-2-enoyl-ACP + H+ + NADH => 14-methyl-hexa-decanoyl-ACP + NAD+ | cytosol | 1.3.1.9 | Q9I_RS14030 | -
EAR10M11x: 10-methyl-trans-undec-2-enoyl-ACPNAD+ oxidoreductase (A-specific) | 10-methyl-trans-undec-2-enoyl-ACP + H+ + NADH => 10-methyl-undecanoyl-ACP + NAD+ | cytosol | 1.3.1.9 | Q9I_RS14030 | -
3OAS10M11: 10-methyl-undecanoyl-ACPmalonyl-[acyl-carrier-protein] C-acyltransferase (decarboxylating) | 10-methyl-undecanoyl-ACP + H+ + Malonyl-[acyl-carrier protein] => 12-methyl-3-oxo-tridecanoyl-ACP + acyl carrier protein + CO2 | cytosol | 2.3.1.41 | Q9I_RS11045 and (Q9I_RS11020 or Q9I_RS14025) | -
3OAR12M13: 12-methyl-3-oxo-tridecanoyl-ACPNADP+ oxidoreductase | 12-methyl-3-oxo-tridecanoyl-ACP + H+ + NADPH <=> 12-methyl-3-hydroxy-tridecanoyl-ACP + NADP+ | cytosol | 1.1.1.100 | Q9I_RS11025 | -
EAR12M13x: 12-methyl-trans-tridec-2-enoyl-ACPNAD+ oxidoreductase (A-specific) | 12-methyl-trans-tridec-2-enoyl-ACP + H+ + NADH => 12-methyl-tridecanoyl-ACP + NAD+ | cytosol | 1.3.1.9 | Q9I_RS14030 | -
3OAS12M13: 12-methyl-tridecanoyl-ACPmalonyl-[acyl-carrier-protein] C-acyltransferase (decarboxylating) | 12-methyl-tridecanoyl-ACP + H+ + Malonyl-[acyl-carrier protein] => 14-methyl-3-oxo-pentadecanoyl-ACP + acyl carrier protein + CO2 | cytosol | 2.3.1.41 | Q9I_RS11045 and (Q9I_RS14025 or Q9I_RS11020) | -
3OAR14M15: 14-methyl-3-oxo-pentadecanoyl-ACPNADP+ oxidoreductase | 14-methyl-3-oxo-pentadecanoyl-ACP + H+ + NADPH <=> 14-methyl-3-hydroxy-pentadecanoyl-ACP + NADP+ | cytosol | 1.1.1.100 | Q9I_RS11025 | -
EAR14M15x: 14-methyl-trans-pentadec-2-enoyl-ACPNAD+ oxidoreductase (A-specific) | 14-methyl-trans-pentadec-2-enoyl-ACP + H+ + NADH => 14-methyl-pentadecanoyl-ACP + NAD+ | cytosol | 1.3.1.9 | Q9I_RS14030 | -
EAR4M5x: 4-methyl-trans-pent-2-enoyl-ACPNAD+ oxidoreductase (A-specific) | 4-methyl-trans-pent-2-enoyl-ACP + H+ + NADH => 4-methyl-pentanoyl-ACP + NAD+ | cytosol | 1.3.1.9 | Q9I_RS14030 | -
3OAS4M5: 4-methyl-pentanoyl-ACPmalonyl-[acyl-carrier-protein] C-acyltransferase (decarboxylating) | 4-methyl-pentanoyl-ACP + H+ + Malonyl-[acyl-carrier protein] => 6-methyl-3-oxo-heptanoyl-ACP + acyl carrier protein + CO2 | cytosol | 2.3.1.41 | (Q9I_RS14025 or Q9I_RS11020) and Q9I_RS11045 | -
3OAR6M7: 6-methyl-3-oxo-heptanoyl-ACPNADP+ oxidoreductase | 6-methyl-3-oxo-heptanoyl-ACP + H+ + NADPH <=> 6-methyl-3-hydroxy-heptanoyl-ACP + NADP+ | cytosol | 1.1.1.100 | Q9I_RS11025 | -
EAR6M7x: 6-methyl-trans-hept-2-enoyl-ACPNAD+ oxidoreductase (A-specific) | 6-methyl-trans-hept-2-enoyl-ACP + H+ + NADH => 6-methyl-heptanoyl-ACP + NAD+ | cytosol | 1.3.1.9 | Q9I_RS14030 | -
3OAS6M7: 6-methyl-heptanoyl-ACPmalonyl-[acyl-carrier-protein] C-acyltransferase (decarboxylating) | 6-methyl-heptanoyl-ACP + H+ + Malonyl-[acyl-carrier protein] => 8-methyl-3-oxo-nonanoyl-ACP + acyl carrier protein + CO2 | cytosol | 2.3.1.41 | (Q9I_RS11020 or Q9I_RS14025) and Q9I_RS11045 | -
3OAR8M9: 8-methyl-3-oxo-nonanoyl-ACPNADP+ oxidoreductase | 8-methyl-3-oxo-nonanoyl-ACP + H+ + NADPH <=> 8-methyl-3-hydroxy-nonanoyl-ACP + NADP+ | cytosol | 1.1.1.100 | Q9I_RS11025 | -
EAR8M9x: 8-methyl-trans-non-2-enoyl-ACPNAD+ oxidoreductase (A-specific) | 8-methyl-trans-non-2-enoyl-ACP + H+ + NADH => 8-methyl-nonanoyl-ACP + NAD+ | cytosol | 1.3.1.9 | Q9I_RS14030 | -
3OAS8M9: 8-methyl-nonanoyl-ACPmalonyl-[acyl-carrier-protein] C-acyltransferase (decarboxylating) | 8-methyl-nonanoyl-ACP + H+ + Malonyl-[acyl-carrier protein] => 10-methyl-3-oxo-undecanoyl-ACP + acyl carrier protein + CO2 | cytosol | 2.3.1.41 | Q9I_RS11045 and (Q9I_RS14025 or Q9I_RS11020) | -
3OAR10M11: 10-methyl-3-oxo-undecanoyl-ACPNADP+ oxidoreductase | 10-methyl-3-oxo-undecanoyl-ACP + H+ + NADPH <=> 10-methyl-3-hydroxy-undecanoyl-ACP + NADP+ | cytosol | 1.1.1.100 | Q9I_RS11025 | -
FACOAL140i: Fatty-Acid- Coenzyme A Ligase (Tetradecanoate) | ATP + CoA + tetradecanoate (n-C14:0) => AMP + Diphosphate + Tetradecanoyl-CoA (n-C14:0CoA) | cytosol | 6.2.1.3 | Q9I_RS13485 | -
FACOAL160i: C160 Fatty Acid Activation | ATP + CoA + Hexadecanoate (n-C16:0) => AMP + Palmitoyl-CoA (n-C16:0CoA) + Diphosphate | cytosol | 6.2.1.3 | Q9I_RS13485 | -
FACOAL161: Fatty-Acid- Coenzyme A Ligase (Hexadecenoate) | ATP + CoA + Hexadecenoate (n-C16:1) <=> AMP + Hexadecenoyl-CoA (n-C16:1CoA) + Diphosphate | cytosol | - | Q9I_RS13485 | -
FACOAL180i: C180 Fatty Acid Activation | ATP + CoA + octadecanoate (n-C18:0) => AMP + Diphosphate + Stearoyl-CoA (n-C18:0CoA) | cytosol | 6.2.1.3 | Q9I_RS13485 | -
FACOAL181i: C181 Fatty Acid Activation | ATP + CoA + octadecenoate (n-C18:1) => AMP + Octadecenoyl-CoA (n-C18:1CoA) + Diphosphate | cytosol | 6.2.1.3 | Q9I_RS13485 | -
FACOALAI15: fatty-acid--CoA ligase (ANTEISO15) | ATP + CoA + Fatty acid (Anteiso-C15:0) <=> fa4coa,Anteiso-C15:0 CoA Anteisopentadecanoyl-CoA + AMP + Diphosphate | cytosol | 6.2.1.3 | Q9I_RS13485 | -
FACOALAI17: fatty-acid--CoA ligase (ANTEISO17) | ATP + CoA + Fatty acid (Anteiso-C17:0) <=> fa12coa,Anteiso-C17:0 CoA Anteisoheptadecanoyl-CoA + AMP + Diphosphate | cytosol | 6.2.1.3 | Q9I_RS13485 | -
FACOALI14: fatty-acid--CoA ligase (ISO14) | ATP + CoA + Fatty acid (Iso-C14:0) <=> AMP + fa1coa,Iso-C14:0 CoA Isotetradecanoyl-CoA + Diphosphate | cytosol | 6.2.1.3 | Q9I_RS13485 | -
FACOALI15: fatty-acid--CoA ligase (ISO15) | ATP + CoA + Fatty acid (Iso-C15:0) <=> AMP + fa3coa,Iso-C15:0 CoA Isopentadecanoyl-CoA + Diphosphate | cytosol | 6.2.1.3 | Q9I_RS13485 | -
FACOALI16: fatty-acid--CoA ligase (ISO16) | ATP + CoA + Fatty acid (iso-C16:0) <=> AMP + fa6coa,Iso-C16:0 CoA Isohexadecanoyl-CoA + Diphosphate | cytosol | 6.2.1.3 | Q9I_RS13485 | -
FACOALI17: fatty-acid--CoA ligase (ISO17) | ATP + CoA + Fatty acid (Iso-C17:0) <=> AMP + fa11coa, Iso-C17:0 CoA Isoheptadecanoyl-CoA + Diphosphate | cytosol | 6.2.1.3 | Q9I_RS13485 | -
KAS14: beta-ketoacyl-ACP synthase | Acetyl-ACP + H+ + Malonyl-[acyl-carrier protein] => acyl carrier protein + Acetoacetyl-ACP + CO2 | cytosol | 2.3.1.41 | (Q9I_RS14025 or Q9I_RS11020) and Q9I_RS11045 | -
3OAR40: 3-oxoacyl-[acyl-carrier-protein] reductase (n-C4:0) | Acetoacetyl-ACP + H+ + NADPH <=> (3R)-3-Hydroxyacyl-[acyl-carrier protein] + NADP+ | cytosol | 1.1.1.100 | Q9I_RS11025 | -
3HAD40: 3-hydroxyacyl-[acyl-carrier-protein] dehydratase (n-C4:0) | (3R)-3-Hydroxyacyl-[acyl-carrier protein] => But-2-enoyl-[acyl-carrier protein] + H2O | cytosol | 4.2.1.59 | - | -
EAR40x: enoyl-[acyl-carrier-protein] reductase (NADH) (n-C4:0) | But-2-enoyl-[acyl-carrier protein] + H+ + NADH => Butyryl-ACP (n-C4:0ACP) + NAD+ | cytosol | 1.3.1.9 | Q9I_RS14030 | -
3OAS60: 3-oxoacyl-[acyl-carrier-protein] synthase (n-C6:0) | Butyryl-ACP (n-C4:0ACP) + H+ + Malonyl-[acyl-carrier protein] => 3-Oxohexanoyl-[acyl-carrier protein] + acyl carrier protein + CO2 | cytosol | 2.3.1.41 | (Q9I_RS14025 or Q9I_RS11020) and Q9I_RS11045 | -
3OAR60: 3-oxoacyl-[acyl-carrier-protein] reductase (n-C6:0) | 3-Oxohexanoyl-[acyl-carrier protein] + H+ + NADPH <=> (R)-3-Hydroxyhexanoyl-[acyl-carrier protein] + NADP+ | cytosol | 1.1.1.100 | Q9I_RS11025 | -
3HAD60: 3-hydroxyacyl-[acyl-carrier-protein] dehydratase (n-C6:0) | (R)-3-Hydroxyhexanoyl-[acyl-carrier protein] => H2O + trans-Hex-2-enoyl-[acyl-carrier protein] | cytosol | 4.2.1.59 | - | -
EAR60x: enoyl-[acyl-carrier-protein] reductase (NADH) (n-C6:0) | H+ + NADH + trans-Hex-2-enoyl-[acyl-carrier protein] => Hexanoyl-ACP (n-C6:0ACP) + NAD+ | cytosol | 1.3.1.9 | Q9I_RS14030 | -
3OAS80: 3-oxoacyl-[acyl-carrier-protein] synthase (n-C8:0) | H+ + Hexanoyl-ACP (n-C6:0ACP) + Malonyl-[acyl-carrier protein] => 3-Oxooctanoyl-[acyl-carrier protein] + acyl carrier protein + CO2 | cytosol | 2.3.1.41 | (Q9I_RS11020 or Q9I_RS14025) and Q9I_RS11045 | -
3OAR80: 3-oxoacyl-[acyl-carrier-protein] reductase (n-C8:0) | 3-Oxooctanoyl-[acyl-carrier protein] + H+ + NADPH <=> (R)-3-Hydroxyoctanoyl-[acyl-carrier protein] + NADP+ | cytosol | 1.1.1.100 | Q9I_RS11025 | -
3HAD80: 3-hydroxyacyl-[acyl-carrier-protein] dehydratase (n-C8:0) | (R)-3-Hydroxyoctanoyl-[acyl-carrier protein] => H2O + trans-Oct-2-enoyl-[acyl-carrier protein] | cytosol | 4.2.1.59 | - | -
EAR80x: enoyl-[acyl-carrier-protein] reductase (NADH) (n-C8:0) | H+ + NADH + trans-Oct-2-enoyl-[acyl-carrier protein] => NAD+ + Octanoyl-ACP (n-C8:0ACP) | cytosol | 1.3.1.9 | Q9I_RS14030 | -
3OAS100: 3-oxoacyl-[acyl-carrier-protein] synthase (n-C10:0) | H+ + Malonyl-[acyl-carrier protein] + Octanoyl-ACP (n-C8:0ACP) => 3-Oxodecanoyl-[acyl-carrier protein] + acyl carrier protein + CO2 | cytosol | 2.3.1.41 | Q9I_RS11045 and (Q9I_RS14025 or Q9I_RS11020) | -
3OAR100: 3-oxoacyl-[acyl-carrier-protein] reductase (n-C10:0) | 3-Oxodecanoyl-[acyl-carrier protein] + H+ + NADPH <=> (R)-3-Hydroxydecanoyl-[acyl-carrier protein] + NADP+ | cytosol | 1.1.1.100 | Q9I_RS11025 | -
3HAD100: 3-hydroxyacyl-[acyl-carrier-protein] dehydratase (n-C10:0) | (R)-3-Hydroxydecanoyl-[acyl-carrier protein] => H2O + trans-Dec-2-enoyl-[acyl-carrier protein] | cytosol | 4.2.1.59 | - | -
EAR100x: enoyl-[acyl-carrier-protein] reductase (NADH) (n-C10:0) | H+ + NADH + trans-Dec-2-enoyl-[acyl-carrier protein] => Decanoyl-ACP (n-C10:0ACP) + NAD+ | cytosol | 1.3.1.9 | Q9I_RS14030 | -
3OAS120: 3-oxoacyl-[acyl-carrier-protein] synthase (n-C12:0) | Decanoyl-ACP (n-C10:0ACP) + H+ + Malonyl-[acyl-carrier protein] => 3-Oxododecanoyl-[acyl-carrier protein] + acyl carrier protein + CO2 | cytosol | 2.3.1.41 | Q9I_RS11045 and (Q9I_RS11020 or Q9I_RS14025) | -
3OAR120: 3-oxoacyl-[acyl-carrier-protein] reductase (n-C12:0) | 3-Oxododecanoyl-[acyl-carrier protein] + H+ + NADPH <=> (R)-3-Hydroxydodecanoyl-[acyl-carrier protein] + NADP+ | cytosol | 1.1.1.100 | Q9I_RS11025 | -
3HAD120: 3-hydroxyacyl-[acyl-carrier-protein] dehydratase (n-C12:0) | (R)-3-Hydroxydodecanoyl-[acyl-carrier protein] => H2O + trans-Dodec-2-enoyl-[acyl-carrier protein] | cytosol | 4.2.1.59 | - | -
EAR120x: enoyl-[acyl-carrier-protein] reductase (NADH) (n-C12:0) | H+ + NADH + trans-Dodec-2-enoyl-[acyl-carrier protein] => Dodecanoyl-ACP (n-C12:0ACP) + NAD+ | cytosol | 1.3.1.9 | Q9I_RS14030 | -
3OAS140: 3-oxoacyl-[acyl-carrier-protein] synthase (n-C14:0) | Dodecanoyl-ACP (n-C12:0ACP) + H+ + Malonyl-[acyl-carrier protein] => 3-Oxotetradecanoyl-[acyl-carrier protein] + acyl carrier protein + CO2 | cytosol | 2.3.1.41 | Q9I_RS11045 and (Q9I_RS11020 or Q9I_RS14025) | -
3OAR140: 3-oxoacyl-[acyl-carrier-protein] reductase (n-C14:0) | 3-Oxotetradecanoyl-[acyl-carrier protein] + H+ + NADPH <=> (R)-3-Hydroxytetradecanoyl-[acyl-carrier protein] + NADP+ | cytosol | 1.1.1.100 | Q9I_RS11025 | -
3HAD140: 3-hydroxyacyl-[acyl-carrier-protein] dehydratase (n-C14:0) | (R)-3-Hydroxytetradecanoyl-[acyl-carrier protein] => H2O + trans-Tetradec-2-enoyl-[acyl-carrier protein] | cytosol | 4.2.1.59 | - | -
EAR140x: enoyl-[acyl-carrier-protein] reductase (NADH) (n-C14:0) | H+ + NADH + trans-Tetradec-2-enoyl-[acyl-carrier protein] => Myristoyl-ACP (n-C14:0ACP) + NAD+ | cytosol | 1.3.1.9 | Q9I_RS14030 | -
3OAS160: 3-oxoacyl-[acyl-carrier-protein] synthase (n-C16:0) | H+ + Malonyl-[acyl-carrier protein] + Myristoyl-ACP (n-C14:0ACP) => 3-Oxohexadecanoyl-[acyl-carrier protein] + acyl carrier protein + CO2 | cytosol | 2.3.1.41 | Q9I_RS11045 and (Q9I_RS11020 or Q9I_RS14025) | -
3OAR160: 3-oxoacyl-[acyl-carrier-protein] reductase (n-C16:0) | 3-Oxohexadecanoyl-[acyl-carrier protein] + H+ + NADPH <=> R-3-hydroxypalmitoyl-[acyl-carrier protein] + NADP+ | cytosol | 1.1.1.100 | Q9I_RS11025 | -
3HAD160: 3-hydroxyacyl-[acyl-carrier-protein] dehydratase (n-C16:0) | R-3-hydroxypalmitoyl-[acyl-carrier protein] => H2O + trans-Hexadec-2-enoyl-[acyl-carrier protein] | cytosol | 4.2.1.59 | - | -
EAR160x: enoyl-[acyl-carrier-protein] reductase (NADH) (n-C16:0) | H+ + NADH + trans-Hexadec-2-enoyl-[acyl-carrier protein] => NAD+ + Palmitoyl-ACP (n-C16:0ACP) | cytosol | 1.3.1.9 | Q9I_RS14030 | -
3OAS180: 3-oxoacyl-[acyl-carrier-protein] synthase (n-C18:0) | H+ + Malonyl-[acyl-carrier protein] + Palmitoyl-ACP (n-C16:0ACP) => 3-Oxooctadecanoyl-[acyl-carrier protein] + acyl carrier protein + CO2 | cytosol | 2.3.1.41 | Q9I_RS11045 and (Q9I_RS11020 or Q9I_RS14025) | -
3OAR180: 3-oxoacyl-[acyl-carrier-protein] reductase (n-C18:0) | 3-Oxooctadecanoyl-[acyl-carrier protein] + H+ + NADPH <=> (R)-3-Hydroxyoctadecanoyl-[acyl-carrier protein] + NADP+ | cytosol | 1.1.1.100 | Q9I_RS11025 | -
3HAD180: 3-hydroxyacyl-[acyl-carrier-protein] dehydratase (n-C18:0) | (R)-3-Hydroxyoctadecanoyl-[acyl-carrier protein] => H2O + trans-octadec-2-enoyl-[acyl-carrier protein] | cytosol | 4.2.1.59 | - | -
EAR180x: enoyl-[acyl-carrier-protein] reductase (NADH) (n-C18:0) | H+ + NADH + trans-octadec-2-enoyl-[acyl-carrier protein] => NAD+ + Octadecanoyl-ACP (n-C18:0ACP) | cytosol | 1.3.1.9 | Q9I_RS14030 | -

Genes: Q9I_RS11025, Q9I_RS11045, Q9I_RS14025, Q9I_RS11020, Q9I_RS14030, Q9I_RS13485